iCN718 strain model 470.2026: Tyrosine metabolism
Organism: Acinetobacter baumannii strain 470.2026
17 reactions and 35 genes.

1. 5 carboxymethyl 2 hydroxymuconate delta isomerase (CMHMI), EC 5.3.3.10
   5-Carboxymethyl-2-hydroxymuconate => 5-Carboxy-2-oxohept-3-enedioate  (cytosol)
   Genes: ABAYE1465

2. Maleylacetoacetate isomerase (MACACI), EC 5.2.1.2
   4 Maleylacetoacetate C8H6O6 => 4 Fumarylacetoacetate C8H6O6  (cytosol)
   Genes: ABAYE0067

3. Fumarylacetoacetase (FUMAC), EC 3.7.1.2
   4 Fumarylacetoacetate C8H6O6 + H2O <=> Acetoacetate + Fumarate + H+  (cytosol)
   Genes: ABAYE0068

4. 3,4-Dihydroxyphenylethyleneglycol NAD+ oxidoreductase (34DHOXPEGOX), EC 1.1.1.1
   3,4-Dihydroxymandelaldehyde + H+ + NADH <=> 3,4-Dihydroxyphenylethyleneglycol + NAD+  (cytosol)
   Genes: ABAYE0763 or ABAYE1463 or ABAYE1522 or p2ABAYE0004 or p3ABAYE0020 or p3ABAYE0024

5. Tyrosine transaminase (TYRTA), EC 2.6.1.1, 2.6.1.5, 2.6.1.57
   2-Oxoglutarate + L-Tyrosine <=> 3-(4-Hydroxyphenyl)pyruvate + L-Glutamate  (cytosol)
   Genes: ABAYE3130 or ABAYE3795 or ABAYE0951

6. 4 Hydroxyphenylpyruvateoxygen oxidoreductase (34HPPOR), EC 1.13.11.27
   3-(4-Hydroxyphenyl)pyruvate + O2 => CO2 + Homogentisate  (cytosol)
   Genes: ABAYE0064

7. HGENT
   Homogentisate + NADPH + O2 <=> CO2 + Genald + NADP+  (cytosol)

8. FBFM2
   NADH + O2 + Tyramine <=> Dopamine + NAD+  (cytosol)
   Genes: ABAYE0129 or ABAYE0435

9. CAOPT3
   Dopamine + O2 <=> 3,4-Dihydroxyphenylacetaldehyde + Hydrogen peroxide + Ammonium  (cytosol)
   Genes: tynA

10. DPCHR
   2-L-Carboxy-2,3-dihydroindole-5,6-quinone + H+ <=> CO2 + Dopamine  (cytosol)
   Genes: ABAYE1027

11. DHI56
   CO2 + Dopamine <=> Dhi562  (cytosol)

12. FBFM3
   4-Hydroxyphenylacetaldehyde + NADPH + O2 <=> S)-4-Hydroxymandelonitrile + NADP+  (cytosol)
   Genes: ABAYE0129 or ABAYE0435

13. FLAVO2
   H2O + H+ + 3-hydroxyphenylacetate + NADH + O2 <=> 3-4-Dihydroxyphenylacetate + NAD+  (cytosol)
   Genes: ABAYE3078

14. 4 hydroxyphenylacetate 3 monooxygenase nadh (HPA3MO), EC 1.14.14.9
   4-Hydroxyphenylacetate + H+ + NADH + O2 <=> 3-4-Dihydroxyphenylacetate + H2O + NAD+  (cytosol)
   Genes: ABAYE3078

15. CAOPT2
   O2 + Tyramine <=> 4-Hydroxyphenylacetate + Hydrogen peroxide + Ammonium  (cytosol)
   Genes: tynA

16. OMP
   N-methyltyraminium + S-Adenosyl-L-methionine <=> Hordenine + S-Adenosyl-L-homocysteine  (cytosol)
   Genes: ABAYE0624 or ABAYE2481 or ABAYE2566 or ABAYE2771 or ABAYE2871

17. BKCT
   Glycine + 4 Hydroxyphenylacetyl CoA C29H42N7O18P3S <=> CoA + 4-Hydroxyphenylacetylglycine  (cytosol)
   Genes: ABAYE0497 or ABAYE0625 or ABAYE1513 or ABAYE1675 or ABAYE1715 or ABAYE2153 or ABAYE2367 or ABAYE2457 or ABAYE2483 or ABAYE3572 or ABAYE3588 or ABAYE3697

Genes: ABAYE1465, ABAYE0067, ABAYE0763, ABAYE1463, ABAYE1522, p2ABAYE0004, p3ABAYE0020, p3ABAYE0024, ABAYE3078, ABAYE3130, ABAYE3795, ABAYE0951, ABAYE0068, ABAYE0064, ABAYE0129, ABAYE0435, tynA, ABAYE0624, ABAYE2481, ABAYE2566, ABAYE2771, ABAYE2871, ABAYE0497, ABAYE0625, ABAYE1513, ABAYE1675, ABAYE1715, ABAYE2153, ABAYE2367, ABAYE2457, ABAYE2483, ABAYE3572, ABAYE3588, ABAYE3697, ABAYE1027